One subsystem of Path2Models BMID000000141566, a genome-scale metabolic model of Mycobacterium tuberculosis RGTB327: 2 reactions and 4 genes.
The model assigns no subsystems; reactions are grouped by the KEGG pathway of their KEGG reaction, so a group may be only a fragment of its pathway. Arrows are two-way because the pipeline did not curate directions.

1. L-tyrosine:2-oxoglutarate aminotransferase, EC 2.6.1.1, 2.6.1.5, 2.6.1.57, 2.6.1.9
   2-oxoglutarate + L-tyrosine zwitterion ⇌ 3-(4-hydroxyphenyl)pyruvate + L-glutamate  (intracellular)
   Genes: MRGA327_09945 or MRGA327_13770 or MRGA327_23240
   KEGG R00734

2. Prephenate:NAD+ oxidoreductase(decarboxylating), EC 1.3.1.12, 1.3.1.43, 1.3.1.52
   prephenate + NAD(+) ⇌ NADH(2-) + CO(2) + 3-(4-hydroxyphenyl)pyruvate  (intracellular)
   Genes: MRGA327_23125
   KEGG R01728

Subsystem: Novobiocin biosynthesis